KBase model GCF_000195955.2: Alternate Carbon Metabolism
Organism: Mycobacterium tuberculosis H37Rv
4 reactions and 2 genes.
The model file names no subsystems; reactions are grouped by the subsystem or pathway that their identifiers have in BiGG, VMH, KEGG or MetaCyc, so a group may be only a fragment of its pathway.

1. Glycolate oxidase (rxn08655_c0)
   Glycolate + Ubiquinone-8 <-> Glyoxalate + Ubiquinol-8  (cytosol)
   Genes: Rv1257c

2. Glycolate oxidase (rxn08656_c0)
   Glycolate + Menaquinone 8 -> Glyoxalate + Menaquinol 8  (cytosol)
   Genes: Rv1257c

3. Glycolate oxidase (rxn08657_c0)
   Glycolate + 2-Demethylmenaquinone 8 -> Glyoxalate + 2-Demethylmenaquinol 8  (cytosol)
   Genes: Rv1257c

4. Amylomaltase (maltohexaose) (rxn08129_c0), EC 2.4.1.25
   Maltose + Maltohexaose <-> D-Glucose + Maltoheptaose  (cytosol)
   Genes: malQ [Rv1781c]

Genes: Rv1257c, malQ